Amino Acid Metabolism in Achromobacter xylosoxidans
Subsystem of Achromobacter xylosoxidans GCA_028462445.1 (cristalzucsd/Achromobacter_xylosoxidans), a genome-scale metabolic model of Achromobacter xylosoxidans. It holds 4 reactions.
The model file names no subsystems; reactions are grouped by the subsystem or pathway that their identifiers have in BiGG, VMH, KEGG or MetaCyc, so a group may be only a fragment of its pathway.

1. Aminopeptidase
   H2O + Gly glu L <-> L-Glutamate + Glycine  (cytoplasm)

2. Aminopeptidase
   H2O + Gly asn L <-> Glycine + L-Asparagine  (cytoplasm)

3. Aminopeptidase
   H2O + Gly pro L -> Glycine + L-Proline  (cytoplasm)

4. Aminopeptidase
   H2O + Ala L asp L <-> L-Aspartate + L-Alanine  (cytoplasm)